Cardiolipin Biosynthesis CL(i-14:0/i-14:0/i-12:0/i-12:0) (SMP0062406, PW063358)

Organism: Homo sapiens
Category: Disease

Description:
Cardiolipin (CL) is an important component of the inner mitochondrial membrane where it constitutes about 20% of the total lipid composition. It is essential for the optimal function of numerous enzymes that are involved in mitochondrial energy metabolism. (Wikipedia) Cardiolipin biosynthesis occurs mainly in the mitochondria, but there also exists an alternative synthesis route for CDP-diacylglycerol that takes place in the endoplasmic reticulum. This second route may supplement this pathway. All membrane-localized enzymes are coloured dark green in the image. First, dihydroxyacetone phosphate (or glycerone phosphate) from glycolysis is used by the cytosolic enzyme glycerol-3-phosphate dehydrogenase [NAD(+)] to synthesize sn-glycerol 3-phosphate. Second, the mitochondrial outer membrane enzyme glycerol-3-phosphate acyltransferase esterifies an acyl-group to the sn-1 position of sn-glycerol 3-phosphate to form 1-acyl-sn-glycerol 3-phosphate (lysophosphatidic acid or LPA). Third, the enzyme 1-acyl-sn-glycerol-3-phosphate acyltransferase converts LPA into phosphatidic acid (PA or 1,2-diacyl-sn-glycerol 3-phosphate) by esterifying an acyl-group to the sn-2 position of the glycerol backbone. PA is then transferred to the inner mitochondrial membrane to continue cardiolipin synthesis. Fourth, magnesium-dependent phosphatidate cytidylyltransferase catalyzes the conversion of PA into CDP-diacylglycerol. Fifth, CDP-diacylglycerol--glycerol-3-phosphate 3-phosphatidyltransferase synthesizes phosphatidylglycerophosphate (PGP). Sixth, phosphatidylglycerophosphatase and protein-tyrosine phosphatase dephosphorylates PGP to form phosphatidylglycerol (PG). Last, cardiolipin synthase catalyzes the synthesis of cardiolipin by transferring a phosphatidyl group from a second CDP-diacylglycerol to PG. It requires a divalent metal cation cofactor. Newly synthesized cardiolipins undergo remodeling, a process carried out by the enzyme tafazzin. A mutated tafazzin gene disrupts this post-synthetic remodeling and causes Barth syndrome (BTHS), an X-linked human disease (PMID: 16973164). BTHS patients seem to lack acyl specificity and consequently, many potential cardiolipin species can exist (PMID: 16226238).

Proteins:
Phosphatidate cytidylyltransferase 2 (CDS2, O95674); Cardiolipin synthase (CRLS1, Q9UJA2); CDP-diacylglycerol--glycerol-3-phosphate 3-phosphatidyltransferase, mitochondrial (PGS1, Q32NB8); Glycerol-3-phosphate acyltransferase 1, mitochondrial (GPAM, Q9HCL2); Glycerol-3-phosphate dehydrogenase [NAD(+)], cytoplasmic (GPD1, P21695); Phosphatidylglycerophosphatase and protein-tyrosine phosphatase 1 (PTPMT1, Q8WUK0); 1-acyl-sn-glycerol-3-phosphate acyltransferase epsilon (AGPAT5, Q9NUQ2)

Metabolites:
CDP-DG(i-12:0/i-12:0); CDP-DG(i-14:0/i-14:0); CL(i-14:0/i-14:0/i-12:0/i-12:0); Coenzyme A; Cytidine monophosphate; Cytidine triphosphate; Dihydroxyacetone phosphate; Glycerol 3-phosphate; Hydrogen Ion; Isotetradecanoyl-CoA; LPA(i-14:0/0:0); NAD; NADH; PA(i-14:0/i-14:0); PG(i-14:0/i-14:0); PGP(i-14:0/i-14:0); Phosphate; Pyrophosphate; Water

Reactions and transport:
1. NADH + Dihydroxyacetone phosphate + Hydrogen Ion => NAD + Glycerol 3-phosphate; enzyme: Glycerol-3-phosphate dehydrogenase [NAD(+)], cytoplasmic (GPD1)
2. Isotetradecanoyl-CoA + Glycerol 3-phosphate => Coenzyme A + LPA(i-14:0/0:0); enzyme: Glycerol-3-phosphate acyltransferase 1, mitochondrial (GPAM)
3. LPA(i-14:0/0:0) + Isotetradecanoyl-CoA => Coenzyme A + PA(i-14:0/i-14:0); enzyme: 1-acyl-sn-glycerol-3-phosphate acyltransferase epsilon (AGPAT5)
4. PA(i-14:0/i-14:0) + Cytidine triphosphate => CDP-DG(i-14:0/i-14:0) + Pyrophosphate; enzyme: Phosphatidate cytidylyltransferase 2 (CDS2); EC 2.7.7.41
5. CDP-DG(i-14:0/i-14:0) + Glycerol 3-phosphate => Cytidine monophosphate + PGP(i-14:0/i-14:0); enzyme: CDP-diacylglycerol--glycerol-3-phosphate 3-phosphatidyltransferase, mitochondrial (PGS1); EC 2.7.8.5
6. PGP(i-14:0/i-14:0) + Water => PG(i-14:0/i-14:0) + Phosphate; enzyme: Phosphatidylglycerophosphatase and protein-tyrosine phosphatase 1 (PTPMT1)
7. PG(i-14:0/i-14:0) + CDP-DG(i-12:0/i-12:0) => Cytidine monophosphate + CL(i-14:0/i-14:0/i-12:0/i-12:0); enzyme: Cardiolipin synthase (CRLS1)

Linked pathways:
Glycolysis via Dihydroxyacetone phosphate

References:
PMID 16678169, PMID 21173190, PMID 22409430, PMID 18238778, PMID 16460752, PMID 24549054, PMID 7772607, PMID 14702039, PMID 17974005